# Caprolactam degradation - Yersinia pestis Angola
KEGG pathway ypg00930
Organism: Yersinia pestis Angola (Prokaryotes > Bacteria > Enterobacteria > Yersinia)
Projected from a reference pathway through KEGG orthologs, so not all of it need apply to this organism.
Class: Metabolism > Xenobiotics biodegradation and metabolism

## Reactions
* 5-Carboxy-2-pentenoyl-CoA => (3S)-3-Hydroxyadipyl-CoA. 5-Carboxy-2-pentenoyl-CoA + H2O <=> (3S)-3-Hydroxyadipyl-CoA (R06942, EC 4.2.1.17). Catalysed by 3-hydroxyacyl-CoA dehydrogenase / enoyl-CoA hydratase / 3-hydroxybutyryl-CoA epimerase: fadJ (YpAngola_A0382); 3-hydroxyacyl-CoA dehydrogenase / enoyl-CoA hydratase / 3-hydroxybutyryl-CoA epimerase / enoyl-CoA isomerase: fadB (YpAngola_A1912).
* (3S)-3-Hydroxyadipyl-CoA => 3-Oxoadipyl-CoA. (3S)-3-Hydroxyadipyl-CoA + NAD+ <=> 3-Oxoadipyl-CoA + NADH + H+ (R06941, EC 1.1.1.35). Catalysed by 3-hydroxyacyl-CoA dehydrogenase / enoyl-CoA hydratase / 3-hydroxybutyryl-CoA epimerase: fadJ; 3-hydroxyacyl-CoA dehydrogenase / enoyl-CoA hydratase / 3-hydroxybutyryl-CoA epimerase / enoyl-CoA isomerase: fadB.
